Histidine metabolism in Escherichia coli P12b
Subsystem of Path2Models BMID000000142468, a genome-scale metabolic model of Escherichia coli P12b. It holds 11 reactions and 17 genes.
The model assigns no subsystems; reactions are grouped by the KEGG pathway of their KEGG reaction, so a group may be only a fragment of its pathway. Arrows are two-way because the pipeline did not curate directions.

1. 1-(5-phospho-D-ribosyl)-ATP:diphosphate phospho-alpha-D-ribosyl-transferase, EC 2.4.2.17
   ATP + 5-phosphoribosyl diphosphate <-> diphosphate(3-) + 1-(5-phospho-D-ribosyl)-ATP  (intracellular)
   Genes: P12B_c2123 or MetaCyc_GI9X_2162_MONOMER
   KEGG R01071

2. Phosphoribosyl-ATP pyrophosphohydrolase, EC 3.6.1.31
   H(+) + diphosphate(3-) + 1-(5-phosphoribosyl)-5'-AMP <-> 1-(5-phospho-D-ribosyl)-ATP + H2O  (intracellular)
   Genes: P12B_c2130
   KEGG R04035

3. 5-Amino-2-oxopentanoate:2-oxoglutarate aminotransferase, EC 2.6.1.9
   3-(imidazol-4-yl)-2-oxopropyl phosphate(2-) + L-glutamate <-> L-histidinol phosphate(1-) + 2-oxoglutarate  (intracellular)
   Genes: P12B_c2125 or MetaCyc_GI9X_2164_MONOMER
   KEGG R03243

4. L-Histidinol-phosphate phosphohydrolase, EC 3.1.3.15
   L-histidinol(1+) + phosphate <-> L-histidinol phosphate(1-) + H2O  (intracellular)
   Genes: P12B_c2126
   KEGG R03013

5. D-erythro-1-(Imidazol-4-yl)glycerol 3-phosphate hydro-lyase, EC 4.2.1.19
   3-(imidazol-4-yl)-2-oxopropyl phosphate(2-) + H2O <-> D-erythro-1-(imidazol-4-yl)glycerol 3-phosphate(2-)  (intracellular)
   Genes: P12B_c2126 or MetaCyc_GI9X_2165_MONOMER
   KEGG R03457

6. R04558, EC 2.4.2.-, 4.1.3.-
   H(+) + D-erythro-1-(imidazol-4-yl)glycerol 3-phosphate(2-) + 5-amino-1-(5-phospho-D-ribosyl)imidazole-4-carboxamide(2-) + L-glutamate <-> 5-[(5-phospho-1-deoxy-D-ribulos-1-ylimino)methylamino]-1-(5-phospho-D-ribosyl)imidazole-4-carboxamide + L-glutamine zwitterion  (intracellular)
   Genes: P12B_c2129 or P12B_c2127 or MetaCyc_GI9X_2166_MONOMER or MetaCyc_GI9X_2168_MONOMER
   KEGG R04558

7. N-(5'-Phospho-D-ribosylformimino)-5-amino-1- (5''-phospho-D-ribosyl)-4-imidazolecarboxamide ketol-isomerase, EC 5.3.1.16
   1-(5-phospho-D-ribosyl)-5-[(5-phospho-D-ribosylamino)methylideneamino]imidazole-4-carboxamide(4-) <-> 5-[(5-phospho-1-deoxy-D-ribulos-1-ylimino)methylamino]-1-(5-phospho-D-ribosyl)imidazole-4-carboxamide  (intracellular)
   Genes: P12B_c2128 or MetaCyc_GI9X_2167_MONOMER
   KEGG R04640

8. 1-(5-phospho-D-ribosyl)-AMP 1,6-hydrolase, EC 3.5.4.19
   1-(5-phospho-D-ribosyl)-5-[(5-phospho-D-ribosylamino)methylideneamino]imidazole-4-carboxamide(4-) <-> 1-(5-phosphoribosyl)-5'-AMP + H2O  (intracellular)
   Genes: P12B_c2130
   KEGG R04037

9. L-histidinal:NAD+ oxidoreductase, EC 1.1.1.23
   H2O + L-histidinal + NAD(+) <-> 2 H(+) + NADH(2-) + L-histidine zwitterion  (intracellular)
   Genes: P12B_c2124 or MetaCyc_GI9X_2163_MONOMER
   KEGG R01163

10. L-Histidinol:NAD+ oxidoreductase, EC 1.1.1.23
   H(+) + NADH(2-) + L-histidinal <-> L-histidinol(1+) + NAD(+)  (intracellular)
   Genes: P12B_c2124 or MetaCyc_GI9X_2163_MONOMER
   KEGG R03012

11. Imidazole acetaldehyde:NAD+ oxidoreductase, EC 1.2.1.3
   2 H(+) + NADH(2-) + imidazole-4-acetate <-> imidazole-4-acetaldehyde + H2O + NAD(+)  (intracellular)
   Genes: MetaCyc_GI9X_1718_MONOMER or MetaCyc_GI9X_3786_MONOMER
   KEGG R04065

Genes: P12B_c2123, MetaCyc_GI9X_2162_MONOMER, P12B_c2124, MetaCyc_GI9X_2163_MONOMER, P12B_c2126, P12B_c2125, MetaCyc_GI9X_2164_MONOMER, MetaCyc_GI9X_2165_MONOMER, P12B_c2128, MetaCyc_GI9X_2167_MONOMER, P12B_c2130, P12B_c2129, P12B_c2127, MetaCyc_GI9X_2166_MONOMER, MetaCyc_GI9X_2168_MONOMER, MetaCyc_GI9X_1718_MONOMER, MetaCyc_GI9X_3786_MONOMER